Cardiolipin Biosynthesis CL(16:1(9Z)/16:0/18:1(9Z)/22:5(7Z,10Z,13Z,16Z,19Z)) (SMP0209593)

Organism: Homo sapiens
Category: Metabolic

Reactions among these elements
1. Cytidine triphosphate + PA(16:1(9Z)/16:0) => Pyrophosphate + CDP-DG(16:1(9Z)/16:0); catalysed by Phosphatidate cytidylyltransferase 2 (CDS2)
2. Dihydroxyacetone phosphate + NADH => Glycerol 3-phosphate + NAD; catalysed by Glycerol-3-phosphate dehydrogenase [NAD(+)], cytoplasmic (GPD1)
3. CDP-DG(16:1(9Z)/16:0) + Glycerol 3-phosphate => PGP(16:1(9Z)/16:0) + Cytidine monophosphate; catalysed by CDP-diacylglycerol--glycerol-3-phosphate 3-phosphatidyltransferase, mitochondrial (PGS1)

Proteins
Glycerol-3-phosphate dehydrogenase [NAD(+)], cytoplasmic (GPD1, P21695); 1-Acyl-sn-glycerol-3-phosphate acyltransferase epsilon (AGPAT5, Q9NUQ2); Phosphatidate cytidylyltransferase 2 (CDS2, O95674); CDP-diacylglycerol--glycerol-3-phosphate 3-phosphatidyltransferase, mitochondrial (PGS1, Q32NB8); Phosphatidylglycerophosphatase and protein-tyrosine phosphatase 1 (PTPMT1, Q8WUK0); Cardiolipin synthase (CRLS1, Q9UJA2); Glycerol-3-phosphate acyltransferase

Genes in the diagram
GPAM

Metabolites
CDP-DG(16:1(9Z)/16:0); CDP-DG(18:1(9Z)/22:5(7Z,10Z,13Z,16Z,19Z)); Coenzyme A; Cytidine monophosphate; Cytidine triphosphate; Dihydroxyacetone phosphate; Glycerol 3-phosphate; Hydrogen Ion; LysoPA(16:1(9Z)/0:0); NAD; NADH; PA(16:1(9Z)/16:0); PG(16:0/16:0); PGP(16:1(9Z)/16:0); Phosphate; Pyrophosphate; Water

Description
Cardiolipin (CL) is an important component of the inner mitochondrial membrane where it constitutes about 20% of the total lipid composition. It is essential for the optimal function of numerous enzymes that are involved in mitochondrial energy metabolism (Wikipedia). Cardiolipin biosynthesis occurs mainly in the mitochondria, but there also exists an alternative synthesis route for CDP-diacylglycerol that takes place in the endoplasmic reticulum. This second route may supplement this pathway. All membrane-localized enzymes are coloured dark green in the image. First, dihydroxyacetone phosphate (or glycerone phosphate) from glycolysis is used by the cytosolic enzyme glycerol-3-phosphate dehydrogenase [NAD(+)] to synthesize sn-glycerol 3-phosphate. Second, the mitochondrial outer membrane enzyme glycerol-3-phosphate acyltransferase esterifies an acyl-group to the sn-1 position of sn-glycerol 3-phosphate to form 1-acyl-sn-glycerol 3-phosphate (lysophosphatidic acid or LPA). Third, the enzyme 1-acyl-sn-glycerol-3-phosphate acyltransferase converts LPA into phosphatidic acid (PA or 1,2-diacyl-sn-glycerol 3-phosphate) by esterifying an acyl-group to the sn-2 position of the glycerol backbone. PA is then transferred to the inner mitochondrial membrane to continue cardiolipin synthesis. Fourth, magnesium-dependent phosphatidate cytidylyltransferase catalyzes the conversion of PA into CDP-diacylglycerol. Fifth, CDP-diacylglycerol--glycerol-3-phosphate 3-phosphatidyltransferase synthesizes phosphatidylglycerophosphate (PGP). Sixth, phosphatidylglycerophosphatase and protein-tyrosine phosphatase dephosphorylates PGP to form phosphatidylglycerol (PG). Last, cardiolipin synthase catalyzes the synthesis of cardiolipin by transferring a phosphatidyl group from a second CDP-diacylglycerol to PG. It requires a divalent metal cation cofactor.

References
PMID 16678169, PMID 21173190, PMID 22409430, PMID 18238778, PMID 16460752, PMID 24549054, PMID 7772607, PMID 14702039, PMID 17974005